A KEGG organism pathway
Organism: Acinetobacter sp. C32I
Projected from a reference pathway through KEGG orthologs, so not all of it need apply to this organism.
Only part of this genome's gene assignments is listed here.

[Reaction sequence 1 (genes listed for only part of it)]
(1) Catechol => cis,cis-Muconate. Catechol + Oxygen <=> cis,cis-Muconate (R00817, EC 1.13.11.1). Catalysed by catechol 1,2-dioxygenase: catA (NDN13_08965).
(2) cis,cis-Muconate => (S)-5-Oxo-2,5-dihydrofuran-2-acetate. Reaction R06989.
(3) (S)-5-Oxo-2,5-dihydrofuran-2-acetate <=> 2-Oxo-2,3-dihydrofuran-5-acetate (R06990, EC 5.3.3.4). Catalysed by muconolactone D-isomerase: catC (NDN13_08960).
(4) 2-Oxo-2,3-dihydrofuran-5-acetate => 3-Oxoadipate. 2-Oxo-2,3-dihydrofuran-5-acetate + H2O <=> 3-Oxoadipate (R02991, EC 3.1.1.24). Catalysed by 3-oxoadipate enol-lactonase: pcaD (NDN13_08985).

[Further reactions]
* 4-Hydroxy-2-oxopentanoate => Pyruvate + Acetaldehyde. Acetaldehyde + Pyruvate <=> 4-Hydroxy-2-oxopentanoate (R00750, EC 4.1.3.39). Catalysed by 4-hydroxy 2-oxovalerate aldolase: dmpG (NDN13_09350).
* Acetaldehyde => Acetyl-CoA. Acetaldehyde + CoA + NAD+ <=> Acetyl-CoA + NADH + H+ (R00228, EC 1.2.1.10). Catalysed by acetaldehyde dehydrogenase: NDN13_09355.
* Benzoate => (1R,6S)-1,6-Dihydroxycyclohexa-2,4-diene-1-carboxylate. Benzoate + NADH + H+ + Oxygen <=> (1R,6S)-1,6-Dihydroxycyclohexa-2,4-diene-1-carboxylate + NAD+ (R05621, EC 1.14.12.10). Catalysed by benzoate/toluate 1,2-dioxygenase subunit beta: benB (NDN13_10110).
* Toluate => cis-1,2-Dihydroxy-4-methylcyclohexa-3,5-diene-1-carboxylate. Toluate + Oxygen + NADH + H+ <=> cis-1,2-Dihydroxy-4-methylcyclohexa-3,5-diene-1-carboxylate + NAD+ (R05290, EC 1.14.12.-). Catalysed by benzoate/toluate 1,2-dioxygenase subunit beta: benB.
* o-Toluate => 1,2-Dihydroxy-6-methylcyclohexa-3,5-dienecarboxylate. o-Toluate + Oxygen + NADH + H+ <=> 1,2-Dihydroxy-6-methylcyclohexa-3,5-dienecarboxylate + NAD+ (R05428, EC 1.14.12.-). Catalysed by benzoate/toluate 1,2-dioxygenase subunit beta: benB.
* m-Methylbenzoate => 1,6-Dihydroxy-5-methylcyclohexa-2,4-dienecarboxylate. m-Methylbenzoate + NADH + Oxygen + H+ <=> 1,6-Dihydroxy-5-methylcyclohexa-2,4-dienecarboxylate + NAD+ (R05665, EC 1.14.12.-). Catalysed by benzoate/toluate 1,2-dioxygenase subunit beta: benB.
* 4-Methylcatechol => 3-Methyl-cis,cis-hexadienedioate. 4-Methylcatechol + Oxygen <=> 3-Methyl-cis,cis-hexadienedioate (R05299, EC 1.13.11.1). Catalysed by catechol 1,2-dioxygenase: catA.
* Toluate => cis-1,2-Dihydroxy-4-methylcyclohexa-3,5-diene-1-carboxylate. Toluate + Oxygen + NADPH + H+ <=> cis-1,2-Dihydroxy-4-methylcyclohexa-3,5-diene-1-carboxylate + NADP+ (R05291, EC 1.14.12.-). Catalysed by benzoate/toluate 1,2-dioxygenase subunit beta: benB.
* 3,4-Dihydroxybenzoate => 3-Carboxy-cis,cis-muconate. 3,4-Dihydroxybenzoate + Oxygen <=> 3-Carboxy-cis,cis-muconate (R01631, EC 1.13.11.3). Catalysed by protocatechuate 3,4-dioxygenase, beta subunit: pcaH (NDN13_07270).
* 4-Hydroxybenzoate => 3,4-Dihydroxybenzoate. 4-Hydroxybenzoate + Oxygen + NADPH + H+ <=> 3,4-Dihydroxybenzoate + NADP+ + H2O (R01298, EC 1.14.13.2). Catalysed by p-hydroxybenzoate 3-monooxygenase: pobA (NDN13_03910).
* Benzoate => (1R,6S)-1,6-Dihydroxycyclohexa-2,4-diene-1-carboxylate. Benzoate + NADPH + H+ + Oxygen <=> (1R,6S)-1,6-Dihydroxycyclohexa-2,4-diene-1-carboxylate + NADP+ (R05622, EC 1.14.12.10). Catalysed by benzoate/toluate 1,2-dioxygenase subunit beta: benB.
* 1-Hydroxymethylnaphthalene => 1-Naphthaldehyde. 1-Hydroxymethylnaphthalene + NAD+ <=> 1-Naphthaldehyde + NADH + H+ (R06917, EC 1.1.1.1). Catalysed by S-(hydroxymethyl)glutathione dehydrogenase / alcohol dehydrogenase: NDN13_04980.
* (2-Naphthyl)methanol => 2-Naphthaldehyde. (2-Naphthyl)methanol + NAD+ <=> 2-Naphthaldehyde + NADH + H+ (R06927, EC 1.1.1.1). Catalysed by S-(hydroxymethyl)glutathione dehydrogenase / alcohol dehydrogenase: NDN13_04980.
* 2-Fluorobenzoate => 6-Fluorocyclohexadiene-cis,cis-1,2-diol-1-carboxylate. 2-Fluorobenzoate + NADH + H+ + Oxygen <=> 6-Fluorocyclohexadiene-cis,cis-1,2-diol-1-carboxylate + NAD+ (R08101, EC 1.14.12.10). Catalysed by benzoate/toluate 1,2-dioxygenase subunit beta: benB.
* 3-Fluorobenzoate => 5-Fluorocyclohexadiene-cis,cis-1,2-diol-1-carboxylate. 3-Fluorobenzoate + NADH + H+ + Oxygen <=> 5-Fluorocyclohexadiene-cis,cis-1,2-diol-1-carboxylate + NAD+ (R08109, EC 1.14.12.10). Catalysed by benzoate/toluate 1,2-dioxygenase subunit beta: benB.
* 4-Fluorobenzoate => 4-Fluorocyclohexadiene-cis,cis-1,2-diol-1-carboxylate. 4-Fluorobenzoate + NADH + H+ + Oxygen <=> 4-Fluorocyclohexadiene-cis,cis-1,2-diol-1-carboxylate + NAD+ (R08110, EC 1.14.12.10). Catalysed by benzoate/toluate 1,2-dioxygenase subunit beta: benB.

This pathway is Degradation of aromatic compounds - Acinetobacter sp. C32I.
KEGG pathway accx01220
Class: Pathway map
